One subsystem of cys_ana (SBRG/MetPath), a genome-scale metabolic model of Escherichia coli str. K-12 substr. MG1655: 13 reactions and 16 genes.

reaction | equation | compartment | EC | gene rule | PMID
4-(2-Aminoethyl)-1,2-benzenediol:oxygen oxidoreductase(deaminating)(flavin-containing) | Dopamine + H2O + O2 → 3,4-Dihydroxyphenylacetaldehyde + Hydrogen peroxide + Ammonium | periplasm | 1.4.3.21, 1.4.3.4, 1.4.9.2 | tynA [b1386] | -
Allantoinase | Allantoin + H2O → Allantoate + H+ | cytosol | 3.5.2.5 | allB [b0512] | -
Cyanate aminohydrolase | Cyanate + 3 H+ + Bicarbonate → 2 CO2 + Ammonium | cytosol | 4.2.1.104 | cynS [b0340] | -
NADH:flavorubredoxin oxidoreductase | H+ + NADH + 2 Nitric oxide → H2O + Nitrous oxide + NAD+ | cytosol | 1.7.1.14 | norV [b2710] and norW [b2711] | -
Nitrate reductase (Ubiquinol-8) | Ubiquinol-8 [cytosol] + Nitrate [periplasm] → Ubiquinone-8 [cytosol] + H2O [periplasm] + Nitrite [periplasm] | several | - | (napB [b2203] and napA [b2206]) and napC [b2202] and napG [b2205] and napH [b2204] | -
Nitrite Reductase (Ubiquinole-8, periplasm) | 3 Ubiquinol-8 [cytosol] + 2 H+ [periplasm] + Nitrite [periplasm] → 3 Ubiquinone-8 [cytosol] + 2 H2O [periplasm] + Ammonium [periplasm] | several | - | nrfA [b4070] and nrfB [b4071] and nrfC [b4072] and nrfD [b4073] | -
Nitrite Reductase (Menaquinole-8, periplasm) | 3 Menaquinol 8 [cytosol] + 2 H+ [periplasm] + Nitrite [periplasm] → 3 Menaquinone 8 [cytosol] + 2 H2O [periplasm] + Ammonium [periplasm] | several | - | nrfA [b4070] and nrfB [b4071] and nrfC [b4072] and nrfD [b4073] | -
Nitrate reductase (Menaquinol-8) (periplasm) | Menaquinol 8 [cytosol] + Nitrate [periplasm] → Menaquinone 8 [cytosol] + H2O [periplasm] + Nitrite [periplasm] | several | 1.7.99.4 | (napB [b2203] and napA [b2206]) and napC [b2202] | -
Nitric oxide dioxygenase | NADH + 2 Nitric oxide + 2 O2 → H+ + NAD+ + 2 Nitrate | cytosol | 1.14.12.17 | hmp [b2552] | -
Nitric oxide dioxygenase | NADPH + 2 Nitric oxide + 2 O2 → H+ + NADP+ + 2 Nitrate | cytosol | 1.14.12.17 | hmp [b2552] | -
Phenethylamine oxidase | H2O + O2 + Phenethylamine → Hydrogen peroxide + Ammonium + Phenylacetaldehyde | periplasm | 1.4.3.21, 1.4.3.22, 1.4.3.4 | tynA [b1386] | -
Tyramine:oxygen oxidoreductase(deaminating)(flavin-containing) (periplasm) | H2O + O2 + Tyramine → 4-Hydroxyphenylacetaldehyde + Hydrogen peroxide + Ammonium | periplasm | 1.4.3.21, 1.4.3.22, 1.4.3.4 | tynA [b1386] | -
Ureidoglycolate hydrolase | 2 H+ + H2O + (-)-Ureidoglycolate → CO2 + Glyoxylate + 2 Ammonium | cytosol | 3.5.1.116, 3.5.3.19 | allA [b0505] | -

Genes: tynA, allB, cynS, norV, norW, napB, napA, napC, napG, napH, hmp, nrfA, nrfB, nrfC, nrfD, allA

Subsystem: Nitrogen Metabolism